Valine, leucine, and isoleucine metabolism in Acinetobacter baumannii AB 2008 23 01 01 7
Subsystem of AGORA2 Acinetobacter baumannii AB 2008 23 01 01 7, a genome-scale metabolic model of Acinetobacter baumannii AB 2008 23 01 01 7, version 2.01. It holds 36 reactions and 40 genes.

1. 3-hydroxyisobutyryl-CoA hydrolase (3HBCOAHL), EC 3.1.2.4
   (S)-3-Hydroxyisobutyryl-CoA + H2O -> 3-hydroxy-2-methylpropanoate + CoA + H+  (cytosol)
   Genes: B757_RS0118895
   MetaNetX MNXR32754

2. 3 hydroxyisobutyrate dehydrogenase (HIBD), EC 1.1.1.31
   3-hydroxy-2-methylpropanoate + NAD+ -> 2-methyl-3-oxopropanoate + H+ + NADH  (cytosol)
   Genes: B757_RS0102615 or B757_RS0106050 or B757_RS0109645 or B757_RS0105205 or B757_RS0100380
   MetaNetX MNXR2960

3. methylmalonate-semialdehyde dehydrogenase (MMSAD1), EC 1.2.1.27
   2-methyl-3-oxopropanoate + CoA + NAD+ -> CO2 + NADH + Propanoyl-CoA  (cytosol)
   Genes: B757_RS0101995
   MetaNetX MNXR3609

4. acyl-CoA dehydrogenase (Isobutiryl-CoA) (ACOADH2), EC 1.3.8.1
   2 isobutyryl-CoA(4-) + O2 -> 2 2-Methylprop-2-enoyl-CoA + 2 H2O  (cytosol)
   Genes: B757_RS0109640 or B757_RS0105190 or B757_RS0109305 or B757_RS0114340
   MetaNetX MNXR428

5. 2-Methylpropanoyl-coa[c]:(acceptor) 2,3-oxidoreductase (IBCOAMPO), EC 1.3.8.1, 1.3.8.7, 1.3.99.12
   FAD + isobutyryl-CoA(4-) <-> 2-Methylprop-2-enoyl-CoA + FADH2  (cytosol)
   Genes: B757_RS0119155
   MetaNetX MNXR81485

6. dihydroxy-acid dehydratase (2,3-dihydroxy-3-methylbutanoate) (DHAD1), EC 4.2.1.9
   (R)-2,3-Dihydroxy-3-methylbutanoate -> 3-methyl-2-oxobutanoate + H2O  (cytosol)
   Genes: 1221261.3.1427.peg
   MetaNetX MNXR68691

7. 3-methyl-2-oxobutanoate synthase (3MOBS), EC 2.3.3.13, 4.1.3.12
   3-Carboxy-3-hydroxy-4-methylpentanoate + CoA + H+ <-> 3-methyl-2-oxobutanoate + Acetyl-CoA + H2O  (cytosol)
   Genes: 1221261.3.664.peg
   MetaNetX MNXR3135

8. Valine Transaminase (VALTA), EC 2.6.1.42, 2.6.1.6
   2-Oxoglutarate + L-valine <-> 3-methyl-2-oxobutanoate + L-glutamate  (cytosol)
   Genes: 1221261.3.1240_18.peg
   KEGG R01214; MetaNetX MNXR96230

9. Isoleucine Transaminase (ILETA), EC 2.6.1.42
   2-Oxoglutarate + L-isoleucine <-> 3-methyl-2-oxopentanoate + L-glutamate  (cytosol)
   Genes: 1221261.3.1240_18.peg
   Rhea 24804; KEGG R02199; MetaNetX MNXR96228

10. 2-oxoisovalerate dehydrogenase (acylating; 3-methyl-2-oxopentanoate) (OIVD3), EC 1.2.1.25
   3-methyl-2-oxopentanoate + CoA + NAD+ -> 2-methylbutanoyl-CoA(4-) + CO2 + NADH  (cytosol)
   MetaNetX MNXR79602

11. (S)-2-methylbutanoyl-coa[c]:acceptor 2,3-oxidoreductase (2MECOAOX), EC 1.3.8.1, 1.3.8.7, 1.3.99.12
   2-methylbutanoyl-CoA(4-) + FAD <-> 2-methylcrotonoyl-CoA(4-) + FADH2  (cytosol)
   Genes: B757_RS0119155
   MetaNetX MNXR81481

12. (S)-2-methylbutanoyl-CoA:oxygen 2,3-oxidoreductase (ACOAD20), EC 1.3.8.1
   2 2-methylbutanoyl-CoA(4-) + O2 -> 2 2-methylcrotonoyl-CoA(4-) + 2 H2O  (cytosol)
   Genes: (B757_RS0116670 or B757_RS0115270 or B757_RS0118165 or B757_RS0101760 or B757_RS0118435) or (B757_RS0109640 or B757_RS0105190 or B757_RS0114340 or B757_RS0109305)
   MetaNetX MNXR79601

13. Leucine Transaminase (LEUTA), EC 2.6.1.42, 2.6.1.6, 2.6.1.67
   2-Oxoglutarate + L-leucine <-> 4-methyl-2-oxopentanoate + L-glutamate  (cytosol)
   Genes: 1221261.3.1240_18.peg
   Rhea 18324; KEGG R01090; MetaNetX MNXR96229

14. 2-oxoisovalerate dehydrogenase (acylating; 4-methyl-2-oxopentaoate) (OIVD1r), EC 1.2.1.25
   4-methyl-2-oxopentanoate + CoA + NAD+ <-> CO2 + Isovaleryl-CoA + NADH  (cytosol)
   MetaNetX MNXR3955

15. 3-Methylbutanoyl-CoA:(acceptor) 2,3-oxidoreductase (ACOAD8), EC 1.3.8.4
   FAD + Isovaleryl-CoA <-> 3-methylbut-2-enoyl-CoA(4-) + FADH2  (cytosol)
   Genes: B757_RS0105115
   MetaNetX MNXR81484

16. Methylcrotonyl-CoA carboxylase (MCCCr), EC 6.4.1.4
   3-methylbut-2-enoyl-CoA(4-) + ATP + Bicarbonate <-> trans-3-methylglutaconyl-CoA(5-) + ADP + H+ + phosphate  (cytosol)
   Genes: B757_RS0105130 or (B757_RS0105120 and unknown gene)
   MetaNetX MNXR3438

17. (S)-3-Hydroxy-3-methylglutaryl-CoA hydro-lyase (MGCOAH), EC 4.2.1.18
   Hydroxymethylglutaryl-CoA <-> trans-3-methylglutaconyl-CoA(5-) + H2O  (cytosol)
   Genes: B757_RS0105125
   MetaNetX MNXR3519

18. (2R,3S)-3-methylmalate:NAD+ oxidoreductase (IPMD2)
   D-erythro-3-Methylmalate + NAD+ -> 2-Oxobutanoate + CO2 + NADH  (cytosol)
   Genes: 1221261.3.608.peg

19. (S)-2-Aceto-2-hydroxybutanoate pyruvate-lyase (carboxylating) (ACHBPL), EC 2.2.1.6
   2-Oxobutanoate + Hydroxy ethyl Thiamin diphosphate <-> (S)-2-Aceto-2-hydroxybutanoate + Thiamine diphosphate  (cytosol)
   Genes: 1221261.3.913_7.peg or 1221261.3.914_6.peg
   MetaNetX MNXR79679

20. (S)-2-Aceto-2-hydroxybutanoate isomerase (2AHBUTI), EC 1.1.1.86, 5.4.99.3
   (S)-2-Aceto-2-hydroxybutanoate <-> (R)-3-Hydroxy-3-methyl-2-oxopentanoate  (cytosol)
   Genes: B757_RS0104665
   MetaNetX MNXR76597

21. (R)-2,3-Dihydroxy-3-methylpentanoate:NADP+ oxidoreductase (23DHMPO), EC 1.1.1.86
   (R)-2,3-Dihydroxy-3-methylpentanoate + NADP+ <-> (R)-3-Hydroxy-3-methyl-2-oxopentanoate + H+ + NADPH  (cytosol)
   Genes: B757_RS0104665
   MetaNetX MNXR83171

22. ketol-acid reductoisomerase (2-Acetolactate) (KARA2), EC 1.1.1.86
   (S)-2-Aceto-2-hydroxybutanoate + H+ + NADPH <-> (R)-2,3-Dihydroxy-3-methylpentanoate + NADP+  (cytosol)
   Genes: 1221261.3.912.peg

23. Dihydroxy-acid dehydratase (2,3-dihydroxy-3-methylpentanoate) (DHAD2), EC 4.2.1.9
   (R)-2,3-Dihydroxy-3-methylpentanoate -> 3-methyl-2-oxopentanoate + H2O  (cytosol)
   Genes: 1221261.3.1427.peg
   MetaNetX MNXR79704

24. pyruvatethiamin diphosphate acetaldehydetransferase (ACLS_a), EC 2.2.1.6
   H+ + Pyruvate + Thiamine diphosphate -> CO2 + Hydroxy ethyl Thiamin diphosphate  (cytosol)
   Genes: B757_RS0113095 or (B757_RS0104670 and B757_RS0104675) or B757_RS0103990
   MetaNetX MNXR73600

25. 2-Acetolactate pyruvate-lyase (carboxylating) (ACLS_b), EC 2.2.1.6
   (S)-2-Acetolactate + Thiamine diphosphate <-> Hydroxy ethyl Thiamin diphosphate + Pyruvate  (cytosol)
   Genes: 1221261.3.913_7.peg or 1221261.3.914_6.peg
   MetaNetX MNXR70454

26. Lipoamide synthase (LPAMS), EC 1.2.4.1
   S-Acetyldihydrolipoamide + Thiamine diphosphate -> Hydroxy ethyl Thiamin diphosphate + lipoamide  (cytosol)
   Genes: B757_RS0103990
   MetaNetX MNXR79609

27. 3-isopropylmalate dehydrogenase (EC 1.1.1.85) (IPMDr)
   3-Carboxy-2-hydroxy-4-methylpentanoate + NAD+ <-> 3-Carboxy-4-methyl-2-oxopentanoate + H+ + NADH  (cytosol)
   Genes: 1221261.3.608.peg
   MetaNetX MNXR3132

28. 2-Oxo-4-methyl-3-carboxypentanoate decarboxylation (OMCDC), EC 1.1.1.85
   3-Carboxy-4-methyl-2-oxopentanoate + H+ -> 4-methyl-2-oxopentanoate + CO2  (cytosol)
   MetaNetX MNXR3962

29. 3-isopropylmalate dehydratase (IPPMIa), EC 4.2.1.33
   3-Carboxy-2-hydroxy-4-methylpentanoate <-> 2-Isopropylmaleate + H2O  (cytosol)
   Genes: 1221261.3.605_15.peg or 1221261.3.606_16.peg
   MetaNetX MNXR3134

30. 2-isopropylmalate hydratase (IPPMIb), EC 4.2.1.33
   2-Isopropylmaleate + H2O <-> 3-Carboxy-3-hydroxy-4-methylpentanoate  (cytosol)
   Genes: 1221261.3.605_15.peg or 1221261.3.606_16.peg
   MetaNetX MNXR3133

31. ketol-acid reductoisomerase (2,3-dihydroxy-3-methylbutanoate) (KARA1), EC 1.1.1.86
   (R)-2,3-Dihydroxy-3-methylbutanoate + NADP+ <-> (S)-2-Acetolactate + H+ + NADPH  (cytosol)
   Genes: 1221261.3.912.peg
   MetaNetX MNXR69294

32. (S)-2-Acetolactate isomerase (ALACI), EC 5.4.99.3, 1.1.1.86
   (S)-2-Acetolactate <-> 2-Oxo-3-hydroxyisovalerate  (cytosol)
   Genes: 1221261.3.912.peg
   MetaNetX MNXR74397

33. ketol-acid reductoisomerase (2,3-dihydroxy-3-methylbutanoate) (KARA3), EC 1.1.1.86
   (R)-2,3-Dihydroxy-3-methylbutanoate + NADP+ <-> 2-Oxo-3-hydroxyisovalerate + H+ + NADPH  (cytosol)
   Genes: 1221261.3.912.peg
   MetaNetX MNXR74267

34. 2-Methylacetyl-CoA thiolase (MACCOAT), EC 2.3.1.16
   2-methylacetoacetyl-CoA(4-) + CoA -> Acetyl-CoA + Propanoyl-CoA  (cytosol)
   Genes: B757_RS0106000 or B757_RS0119655 or B757_RS0102610 or B757_RS0106045 or B757_RS0111080
   MetaNetX MNXR342

35. methylmalonate-semialdehyde dehydrogenase (malonic semialdehyde) (MMSAD3), EC 1.2.1.27
   CoA + 3-oxopropanoate + NAD+ -> Acetyl-CoA + CO2 + NADH  (cytosol)
   Genes: B757_RS0101995
   MetaNetX MNXR3607

36. 3-oxoacid CoA-transferase (Succinyl-CoA: acetoacetate) (OCOAT1), EC 2.8.3.5
   Acetoacetate + Succinyl-CoA -> Acetoacetyl-CoA + Succinate  (cytosol)

Genes: B757_RS0104665, B757_RS0119155, B757_RS0118895, 1221261.3.664.peg, 1221261.3.913_7.peg, 1221261.3.914_6.peg, B757_RS0113095, B757_RS0104670, B757_RS0104675, B757_RS0103990, B757_RS0116670, B757_RS0115270, B757_RS0118165, B757_RS0101760, B757_RS0118435, B757_RS0109640, B757_RS0105190, B757_RS0114340, B757_RS0109305, B757_RS0105115, 1221261.3.912.peg, 1221261.3.1427.peg, B757_RS0102615, B757_RS0106050, B757_RS0109645, B757_RS0105205, B757_RS0100380, 1221261.3.1240_18.peg, 1221261.3.608.peg, 1221261.3.605_15.peg, 1221261.3.606_16.peg, B757_RS0106000, B757_RS0119655, B757_RS0102610, B757_RS0106045, B757_RS0111080, B757_RS0105130, B757_RS0105120, B757_RS0105125, B757_RS0101995